SRR9220737.asm1 (Gibbons-Lab/2021_microbiome_course_data): Aromatic Compounds Degradation, B Ketoadipate pathway
Organism: an organism or community that the file does not name
4 reactions and 1 gene.
The model file names no subsystems; reactions are grouped by the subsystem or pathway that their identifiers have in BiGG, VMH, KEGG or MetaCyc, so a group may be only a fragment of its pathway.

1. 3-oxoadipate enol-lactone hydrolase, EC 3.1.1.24
   5-Oxo-4,5-dihydrofuran-2-acetate + H2O → 3-Oxoadipate + H+  (cytosol)

2. 3-oxoadipate CoA-transferase, EC 2.8.3.6
   3-Oxoadipate + Succinyl-CoA → 3-Oxoadipyl-CoA + Succinate  (cytosol)

3. Protocatechuate 3 4 dioxygenase, EC 1.13.11.3
   3,4-Dihydroxybenzoate + O2 → Cis,cis-Butadiene-1,2,4-tricarboxylate + 2 H+  (cytosol)

4. 3 carboxy cis cis muconate cycloisomerase, EC 5.5.1.2
   Cis,cis-Butadiene-1,2,4-tricarboxylate + H+ → 4-Carboxymuconolactone  (cytosol)
   Genes: k141_33_97